One subsystem of SRR9275276.asm1 (Gibbons-Lab/2021_microbiome_course_data), a genome-scale metabolic model of an organism or community that the file does not name: 7 reactions and 8 genes.
The model file names no subsystems; reactions are grouped by the subsystem or pathway that their identifiers have in BiGG, VMH, KEGG or MetaCyc, so a group may be only a fragment of its pathway.

reaction | equation | compartment | EC | gene rule | PMID
CHOLD3 | Choline + NADP+ → Betaine aldehyde + H+ + NADPH | cytosol | - | k141_20_49 | -
BEF | Betaine aldehyde + FAD + H2O → FADH2 + Glycine betaine + H+ | cytosol | - | - | -
Glycine-cleavage complex | Glycine + H+ + Lipoylprotein S2X → S Aminomethyldihydrolipoylprotein CH6NS2X + CO2 | cytosol | 1.4.4.2 | k141_30_42 or (k141_30_42 and k141_89_117) or (k141_13_30 and k141_30_42 and k141_93_110) | -
2-Oxobutanoate dehydrogenase, cytosolic | 2-Oxobutanoate + CoA + NAD+ → CO2 + NADH + Propanoyl-CoA | cytosol | - | k141_13_30 or k141_85_13 | -
SERDA | L-Serine → 2-aminoprop-2-enoate + H2O + H+ | cytosol | - | k141_23_13 | -
APDH | 2-aminoprop-2-enoate + H2O + H+ → Ammonium + Pyruvate | cytosol | - | - | -
Serine racemase | L-Serine ⇌ D-Serine | cytosol | 5.1.1.10, 5.1.1.18 | k141_56_67 | -

Genes: k141_20_49, k141_30_42, k141_89_117, k141_13_30, k141_93_110, k141_85_13, k141_23_13, k141_56_67

Subsystem: Glycine, serine and threonine metabolism